One subsystem of 168.12 (emmamglass/PATHGENN), a genome-scale metabolic model of Treponema pallidum subsp. pertenue: 7 reactions and 6 genes.
The model file names no subsystems; reactions are grouped by the subsystem or pathway that their identifiers have in BiGG, VMH, KEGG or MetaCyc, so a group may be only a fragment of its pathway.
The model names genes by KEGG entries, such as tpc:TPECDC2_0090. These are probably homologs, not this organism's own genes.

1. UDP-N-acetylmuramate:NADP+ oxidoreductase, EC 1.1.1.158, 1.3.1.98
   UDP-MurNAc + NADP ⇌ UDP-N-acetylglucosamine enolpyruvate + NADPH + H+  (cytosol)
   Genes: tpc:TPECDC2_0090

2. UDP-N-acetylmuramate:NADP+ oxidoreductase, EC 1.1.1.158, 1.3.1.98
   UDP-MurNAc + NAD ⇌ NADH + H+ + UDP-N-acetylglucosamine enolpyruvate  (cytosol)
   Genes: tpc:TPECDC2_0090

3. Phosphoenolpyruvate:Udp-N-Acetyl-D-Glucosamine 1-Carboxyvinyl-Transferase, EC 2.5.1.7
   UDP-N-acetylglucosamine + Phosphoenolpyruvate → UDP-N-acetylglucosamine enolpyruvate + Phosphate  (cytosol)
   Genes: tpc:TPECDC2_0029

4. Udp-N-Acetylglucosamine Hydro-Lyase (Inverting; Udp-2-Acetamido-2,6-Dideoxy-Beta-L-Arabino-Hexos-4-Ulose-Forming), EC 4.2.1.115
   UDP-N-acetylglucosamine → UDP-2-acetamido-2,6-dideoxy-beta-L-arabino-4-hexulose + H2O  (cytosol)
   Genes: halp:DOS48_05285

5. rxn07474, EC 2.6.1.87, 2.6.1.92
   UDP-L-Ara4O + L-Glutamate ⇌ UDP-L-Ara4N + 2-Oxoglutarate  (cytosol)
   Genes: sfc:Spiaf_2221

6. Atp:D-Glucosamine 6-Phosphotransferase, EC 2.7.1.1, 2.7.1.8
   GLUM + ATP ⇌ ADP + H+ + D-Glucosamine phosphate  (cytosol)
   Genes: tpa:TP_0505

7. phosphoenolpyruvate:2,4-bis(acetylamino)-2,4,6-trideoxy-beta-L-altropyranose transferase (phosphate-hydrolysing, 2,7-acetylamino-transfering, 2-carboxy-2-oxoethyl-forming), EC 2.5.1.97
   2,4-Bis(acetamido)-2,4,6-trideoxy-beta-L-altropyranose + H2O + Phosphoenolpyruvate → 5,7-Bis(acetylamino)-3,5,7,9-tetradeoxy-L-glycero-alpha-L-manno-2-nonulopyranosonic acid + Phosphate  (cytosol)
   Genes: nap:C3L23_08285

Genes: tpc:TPECDC2_0090, tpc:TPECDC2_0029, halp:DOS48_05285, sfc:Spiaf_2221, tpa:TP_0505, nap:C3L23_08285

Subsystem: Amino sugar and nucleotide sugar metabolism